Arginine and Proline metabolism in an organism or community that the file does not name
Subsystem of complete metabolite info (LewisLabUCSD/celegans_reconciliation), a genome-scale metabolic model of an organism or community that the file does not name. It holds 3 reactions and 1 gene.

1. L-Arginine amidinohydrolase (RC00551)
   h_i [cytosol] + L-Arginine [mitochondrion] -> oh [cytosol] + Urate [cytosol]
   Genes: T21F4.1

2. D-4-Hydroxy-2-oxoglutarate glyoxylate-lyase (RM00471)
   4 Hydroxy 2 oxoglutarate C5H4O6 [mitochondrion] <-> Pyridoxal [mitochondrion] + Glutaryl-CoA mitochondria [nucleus]
   Genes: unknown gene

3. D-4-Hydroxy-2-oxoglutarate glyoxylate-lyase (RC00471)
   4 Hydroxy 2 oxoglutarate C5H4O6 [cytosol] <-> Pyridoxal [cytosol] + Glutaryl-CoA mitochondria [mitochondrion]
   Genes: unknown gene